Gut microbiome atlas model msp_1244: Nicotinate and nicotinamide metabolism
Organism: Collinsella aerofaciens (metagenomic species pangenome msp_1244)
9 reactions.
The model file names no subsystems; reactions are grouped by the subsystem or pathway that their identifiers have in BiGG, VMH, KEGG or MetaCyc, so a group may be only a fragment of its pathway.

reaction | equation | compartment | EC | gene rule | PMID
ATP:NAD+ 2'-phosphotransferase | ATP + NAD → NADP + ADP | cytosol | 2.7.1.23 | - | -
L-aspartate oxidase | O2 + L-Aspartate → H2O2 + H+ + Iminoaspartate | cytosol | 1.4.3.16 | - | -
Nicotinamide-D-ribonucleotide amidohydrolase | H2O + Nicotinamide ribonucleotide → NH3 + Nicotinate ribonucleotide | cytosol | 3.5.1.42 | - | -
Nicotinate D-ribonucleotide:pyrophosphate phosphoribosyltransferase | PPi + Nicotinate ribonucleotide ⇌ H+ + PRPP + Niacin | cytosol | 2.4.2.11 | - | -
ATP:nicotinamide-nucleotide adenylyltransferase | ATP + Nicotinate ribonucleotide ⇌ PPi + Deamido-NAD | cytosol | 2.7.7.1, 2.7.7.18 | - | -
Deamino-NAD+:ammonia ligase (AMP-forming) | ATP + NH3 + Deamido-NAD → NAD + PPi + AMP | cytosol | 6.3.1.5 | - | -
Deamido-NAD+:L-glutamine amido-ligase (AMP-forming) | H2O + ATP + L-Glutamine + Deamido-NAD → NAD + PPi + AMP + L-Glutamate | cytosol | 6.3.5.1 | - | -
Nicotinate D-ribonucleotide phosphohydrolase | H2O + Nicotinate ribonucleotide → Phosphate + H+ + Nicotinate D-ribonucleoside | cytosol | 3.1.3.5 | - | -
Nicotinamide ribonucleotide phosphohydrolase | H2O + Nicotinamide ribonucleotide → Phosphate + H+ + N-Ribosylnicotinamide | cytosol | 3.1.3.5 | - | -